jmc_AM1_KO (jeremymchacon/comets_protocols): Folate Metabolism
Organism: an organism or community that the file does not name
7 reactions.
The model file names no subsystems; reactions are grouped by the subsystem or pathway that their identifiers have in BiGG, VMH, KEGG or MetaCyc, so a group may be only a fragment of its pathway.

- 2 Amino 4 hydroxy 6 hydroxymethyl 7 8 dihydropteridine C7H9N5O2 + ATP C10H12N5O13P3 -> AMP C10H12N5O7P + 2 Amino 4 hydroxy 6 hydroxymethyl 7 8 dihydropteridine diphosphate C7H8N5O8P2 + H+ in the cytosol. 2-amino-4-hydroxy-6-hydroxymethyldihydropteridine diphosphokinase, no gene assigned.
- 5 Formyltetrahydrofolate + ATP C10H12N5O13P3 -> ADP C10H12N5O10P2 + 5,10-Methenyltetrahydrofolate + Phosphate in the cytosol. 5 formethyltetrahydrofolate cyclo ligase (EC 6.3.3.2), no gene assigned.
- H2O + 5,10-Methenyltetrahydrofolate <-> 10-Formyltetrahydrofolate + H+ in the cytosol. Methenyltetrahydrofolate cyclohydrolase (EC 1.5.1.15, 3.5.4.9), no gene assigned.
- 5,10-Methylenetetrahydrofolate + Nicotinamide adenine dinucleotide phosphate <-> 5,10-Methenyltetrahydrofolate + Nicotinamide adenine dinucleotide phosphate - reduced in the cytosol. Methylenetetrahydrofolate dehydrogenase (NADP) (EC 1.5.1.5), no gene assigned.
- 5-Methyltetrahydrofolate + Nicotinamide adenine dinucleotide phosphate <-> 2 H+ + 5,10-Methylenetetrahydrofolate + Nicotinamide adenine dinucleotide phosphate - reduced in the cytosol. METFR, no gene assigned.
- 2-Amino-4-hydroxy-6-(erythro-1,2,3-trihydroxypropyl)dihydropteridine triphosphate + 3 H2O -> Dihydroneopterin + 2 H+ + 3 Phosphate in the cytosol. Alkaline phosphatase  Dihydroneopterin (EC 3.1.3.1), no gene assigned.
- Glycolaldehyde + H2O + Nicotinamide adenine dinucleotide -> Glycolate C2H3O3 + 2 H+ + Nicotinamide adenine dinucleotide - reduced in the cytosol. Glycolaldehyde dehydrogenase (EC 1.2.1.21), no gene assigned.